Transport reactions in Homo sapiens (part 10 of 21)
Subsystem of blankName (saracardoso/Metabolic_Models), a genome-scale metabolic model of Homo sapiens. It holds 4034 reactions and 586 genes.

- DHA [extracellular] -> DHA [cytosol]. MAR00376, encoded by SLC27A6 or FABP3 or SLC27A1 or CD36 or SLC27A3 or FABP2 or FABP1 or FABP7 or FABP5 or SLC27A4 or FABP6 or FABP4 or FABP12 or FABP9. Closed in the default model.
- ATP [cytosol] + DHA [cytosol] + H2O [cytosol] -> ADP [cytosol] + DHA [extracellular] + H+ [cytosol] + Pi [cytosol]. MAR00379, encoded by ABCA1.
- DHA [extracellular] + Na+ [extracellular] -> DHA [cytosol] + Na+ [cytosol]. MAR08945 (EC 6.2.1.-), encoded by SLC27A6 or SLC27A1 or SLC27A3 or SLC27A4. Closed in the default model.
- DPA [extracellular] -> DPA [cytosol]. MAR00364, encoded by SLC27A6 or FABP3 or SLC27A1 or CD36 or SLC27A3 or FABP2 or FABP1 or FABP7 or FABP5 or SLC27A4 or FABP6 or FABP4 or FABP12 or FABP9. Closed in the default model.
- ATP [cytosol] + DPA [cytosol] + H2O [cytosol] -> ADP [cytosol] + DPA [extracellular] + H+ [cytosol] + Pi [cytosol]. MAR00367, encoded by ABCA1.
- eicosanoate [extracellular] -> eicosanoate [cytosol]. MAR00282, encoded by SLC27A6 or FABP3 or SLC27A1 or CD36 or SLC27A3 or FABP2 or FABP1 or FABP7 or FABP5 or SLC27A4 or FABP6 or FABP4 or FABP12 or FABP9. Closed in the default model.
- ATP [cytosol] + eicosanoate [cytosol] + H2O [cytosol] -> ADP [cytosol] + eicosanoate [extracellular] + H+ [cytosol] + Pi [cytosol]. MAR00287, encoded by ABCA1.
- eicosanoate [extracellular] + Na+ [extracellular] -> eicosanoate [cytosol] + Na+ [cytosol]. MAR08942 (EC 6.2.1.-), encoded by SLC27A6 or SLC27A1 or SLC27A3 or SLC27A4. Closed in the default model.
- ATP [cytosol] + CoA [cytosol] + eicosanoate [extracellular] -> AMP [cytosol] + eicosanoyl-CoA [cytosol] + PPi [cytosol]. Uptake of Arachidate, no gene assigned. PMID 10518211, 20086080, 12856180, 26635907. Closed in the default model.
- eicosanoyl-CoA [cytosol] <-> eicosanoyl-CoA [peroxisome]. Fatty Acid Intracellular Transport, no gene assigned.
- elaidate [extracellular] -> elaidate [cytosol]. MAR00266, encoded by SLC27A6 or FABP3 or SLC27A1 or CD36 or SLC27A3 or FABP2 or FABP1 or FABP7 or FABP5 or SLC27A4 or FABP6 or FABP4 or FABP12 or FABP9. PMID 12856180, 12883891, 11023036, 1554704, 18021224, 4553030, 793184, 8725559, 8781017, 12739169. Closed in the default model.
- ATP [cytosol] + elaidate [cytosol] + H2O [cytosol] -> ADP [cytosol] + elaidate [extracellular] + H+ [cytosol] + Pi [cytosol]. MAR00269, encoded by ABCA1. PMID 16858612.
- EPA [extracellular] -> EPA [cytosol]. MAR00360, encoded by SLC27A6 or FABP3 or SLC27A1 or CD36 or SLC27A3 or FABP2 or FABP1 or FABP7 or FABP5 or SLC27A4 or FABP6 or FABP4 or FABP12 or FABP9.
- ATP [cytosol] + EPA [cytosol] + H2O [cytosol] -> ADP [cytosol] + EPA [extracellular] + H+ [cytosol] + Pi [cytosol]. MAR00363, encoded by ABCA1. Closed in the default model.
- EPA [cytosol] <-> EPA [peroxisome]. MAR02575, no gene assigned.
- EPA [cytosol] <-> EPA [nucleus]. MAR02564, no gene assigned.
- EPA + H+ + NADPH + O2 -> (18R)-HEPE + H2O + NADP+ in the cytosol. MAR02585 (EC 1.14.99.1), encoded by PTGS2 or PTGS1.
- (18R)-HEPE [cytosol] + ATP [cytosol] + H2O [cytosol] -> ADP [cytosol] + H+ [cytosol] + Pi [cytosol] + (18R)-HEPE [extracellular]. Transport (ATP-Dependent) into Extracellular Space (EC 3.6.3.44), encoded by ABCC1 or ABCC4. PMID 18353444, 23945567.
- EPA [cytosol] <-> EPA [endoplasmic reticulum]. MAR02569, no gene assigned.
- henicosanoic acid [extracellular] -> henicosanoic acid [cytosol]. MAR00308, encoded by SLC27A6 or FABP3 or SLC27A1 or CD36 or SLC27A3 or FABP2 or FABP1 or FABP7 or FABP5 or SLC27A4 or FABP6 or FABP4 or FABP12 or FABP9.
- ATP [cytosol] + H2O [cytosol] + henicosanoic acid [cytosol] -> ADP [cytosol] + H+ [cytosol] + henicosanoic acid [extracellular] + Pi [cytosol]. MAR00311, encoded by ABCA1. Closed in the default model.
- lauric acid [extracellular] -> lauric acid [cytosol]. MAR00187, encoded by SLC27A6 or FABP3 or SLC27A1 or CD36 or SLC27A3 or FABP2 or FABP1 or FABP7 or FABP5 or SLC27A4 or FABP6 or FABP4 or FABP12 or FABP9. PMID 12856180, 12883891, 11023036, 1554704, 18021224, 4553030, 793184, 8725559, 8781017, 12739169. Closed in the default model.
- ATP [cytosol] + H2O [cytosol] + lauric acid [cytosol] -> ADP [cytosol] + H+ [cytosol] + lauric acid [extracellular] + Pi [cytosol]. MAR00190, encoded by CA12 or CA2 or CA9 or CA14 or CA6 or CA1 or NAE1 or CA3 or ABCA1 or AP1G1 or CA4 or CA7 or CA5B or CA5A or CA8 or CA13. PMID 16858612.
- lignocerate [extracellular] -> lignocerate [cytosol]. MAR00330, encoded by SLC27A6 or FABP3 or SLC27A1 or CD36 or SLC27A3 or FABP2 or FABP1 or FABP7 or FABP5 or SLC27A4 or FABP6 or FABP4 or FABP12 or FABP9. PMID 12856180, 12883891, 11023036, 1554704, 18021224, 4553030, 793184, 8725559, 8781017, 12739169. Closed in the default model.
- ATP [cytosol] + H2O [cytosol] + lignocerate [cytosol] -> ADP [cytosol] + H+ [cytosol] + lignocerate [extracellular] + Pi [cytosol]. MAR00335, encoded by ABCA1. PMID 16858612. Closed in the default model.
- lignocerate [extracellular] + Na+ [extracellular] -> lignocerate [cytosol] + Na+ [cytosol]. MAR08946 (EC 6.2.1.-), encoded by SLC27A6 or SLC27A1 or SLC27A3 or SLC27A4. Closed in the default model.
- ATP [cytosol] + CoA [cytosol] + lignocerate [extracellular] -> AMP [cytosol] + PPi [cytosol] + tetracosanoyl-CoA [cytosol]. Lignocerate Transport by FATP, encoded by SLC27A1 or SLC27A2.
- tetracosanoyl-CoA [cytosol] <-> tetracosanoyl-CoA [peroxisome]. MAR03019, encoded by ABCD1.
- ATP [cytosol] + H2O [cytosol] + tetracosanoyl-CoA [cytosol] -> ADP [cytosol] + H+ [cytosol] + Pi [cytosol] + tetracosanoyl-CoA [peroxisome]. Transport of Lignocericyl Coenzyme A from Cytosol to Peroxisome., encoded by ABCD1 and ABCD2. PMID 17039367, 11248239, 18854420. Closed in the default model.
- linoleate [extracellular] -> linoleate [cytosol]. MAR00396, encoded by SLC27A6 or FABP3 or SLC27A1 or CD36 or SLC27A3 or FABP2 or FABP1 or FABP7 or FABP5 or SLC27A4 or FABP6 or FABP4 or FABP12 or FABP9. PMID 12883891, 12856180, 11023036, 1554704, 18021224, 4553030, 793184, 8725559, 8781017, 12739169.
- ATP [cytosol] + H2O [cytosol] + linoleate [cytosol] -> ADP [cytosol] + H+ [cytosol] + linoleate [extracellular] + Pi [cytosol]. MAR00399, encoded by ABCA1. PMID 16858612. Closed in the default model.
- ATP [cytosol] + CoA [cytosol] + linoleate [extracellular] -> AMP [cytosol] + linoleoyl-CoA [cytosol] + PPi [cytosol]. Uptake of Linoleic Acid, encoded by SLC27A4. PMID 10518211, 20086080, 12856180, 26635907. Closed in the default model.
- ATP [cytosol] + H2O [cytosol] + linoleoyl-CoA [cytosol] -> ADP [cytosol] + H+ [cytosol] + linoleoyl-CoA [peroxisome] + Pi [cytosol]. MAR03013, encoded by IDH3G or PDZD4 or ABCD1 or SLC6A8 or PNCK or DUSP9 or SSR4 or SRPK3 or BCAP31 or PLXNB3 or L1CAM. PMID 18619829.
- linoleoyl-CoA [cytosol] <-> linoleoyl-CoA [endoplasmic reticulum]. Transport Reaction (EC 2.3.1.15), no gene assigned. PMID 17466261.
- margaric acid [extracellular] -> margaric acid [cytosol]. MAR00236, encoded by SLC27A6 or FABP3 or SLC27A1 or CD36 or SLC27A3 or FABP2 or FABP1 or FABP7 or FABP5 or SLC27A4 or FABP6 or FABP4 or FABP12 or FABP9.
- ATP [cytosol] + H2O [cytosol] + margaric acid [cytosol] -> ADP [cytosol] + H+ [cytosol] + margaric acid [extracellular] + Pi [cytosol]. MAR00239, encoded by ABCA1. Closed in the default model.
- mead acid [extracellular] -> mead acid [cytosol]. MAR00304, encoded by SLC27A6 or FABP3 or SLC27A1 or CD36 or SLC27A3 or FABP2 or FABP1 or FABP7 or FABP5 or SLC27A4 or FABP6 or FABP4 or FABP12 or FABP9. Closed in the default model.
- ATP [cytosol] + H2O [cytosol] + mead acid [cytosol] -> ADP [cytosol] + H+ [cytosol] + mead acid [extracellular] + Pi [cytosol]. MAR00307, encoded by ABCA1.
- myristic acid [extracellular] -> myristic acid [cytosol]. MAR00195, encoded by SLC27A6 or FABP3 or SLC27A1 or CD36 or SLC27A3 or FABP2 or FABP1 or FABP7 or FABP5 or SLC27A4 or FABP6 or FABP4 or FABP12 or FABP9. PMID 12856180, 12883891, 11023036, 1554704, 18021224, 4553030, 793184, 8725559, 8781017, 12739169. Closed in the default model.
- ATP [cytosol] + H2O [cytosol] + myristic acid [cytosol] -> ADP [cytosol] + H+ [cytosol] + myristic acid [extracellular] + Pi [cytosol]. MAR00198, encoded by ABCA1. PMID 16858612.
- ATP [cytosol] + CoA [cytosol] + myristic acid [extracellular] -> AMP [cytosol] + myristoyl-CoA [cytosol] + PPi [cytosol]. Uptake of Hexadecanoate, no gene assigned. PMID 10518211, 20086080, 12856180, 26635907. Closed in the default model.
- SMCFA-blood-pool -> 0.125 butyrate + 0.125 decanoic acid + 0.125 heptylic acid + 0.125 hexanoic acid + 0.125 nonanoic acid + 0.125 octanoic acid + 0.125 undecylic acid + 0.125 valeric acid in the extracellular. MAR00017, no gene assigned. Closed in the default model.
- decanoic acid [extracellular] <-> decanoic acid [cytosol]. MAR00179, encoded by SLC27A6 or FABP3 or SLC27A1 or CD36 or SLC27A3 or FABP2 or FABP1 or FABP7 or FABP5 or SLC27A4 or FABP6 or FABP4 or FABP12 or FABP9. PMID 12856180, 12883891, 11023036, 1554704, 18021224, 4553030, 793184, 8725559, 8781017, 12739169.
- ATP [cytosol] + decanoic acid [cytosol] + H2O [cytosol] -> ADP [cytosol] + decanoic acid [extracellular] + H+ [cytosol] + Pi [cytosol]. ATP-Binding Cassette (ABC) Tcdb:3.A.1.211.1 (EC 1.3.1.27), encoded by ABCA1. PMID 16858612. Closed in the default model.
- heptylic acid [extracellular] -> heptylic acid [cytosol]. MAR00170, encoded by SLC27A6 or FABP3 or SLC27A1 or CD36 or SLC27A3 or FABP2 or FABP1 or FABP7 or FABP5 or SLC27A4 or FABP6 or FABP4 or FABP12 or FABP9. Closed in the default model.
- hexanoic acid [extracellular] <-> hexanoic acid [cytosol]. MAR00167, encoded by SLC27A6 or FABP3 or SLC27A1 or CD36 or SLC27A3 or FABP2 or FABP1 or FABP7 or FABP5 or SLC27A4 or FABP6 or FABP4 or FABP12 or FABP9.
- nonanoic acid [extracellular] <-> nonanoic acid [cytosol]. MAR00176, encoded by SLC27A6 or FABP3 or SLC27A1 or CD36 or SLC27A3 or FABP2 or FABP1 or FABP7 or FABP5 or SLC27A4 or FABP6 or FABP4 or FABP12 or FABP9.
- octanoic acid [extracellular] <-> octanoic acid [cytosol]. MAR00173, encoded by SLC27A6 or FABP3 or SLC27A1 or CD36 or SLC27A3 or FABP2 or FABP1 or FABP7 or FABP5 or SLC27A4 or FABP6 or FABP4 or FABP12 or FABP9.
- undecylic acid [extracellular] -> undecylic acid [cytosol]. MAR00183, encoded by SLC27A6 or FABP3 or SLC27A1 or CD36 or SLC27A3 or FABP2 or FABP1 or FABP7 or FABP5 or SLC27A4 or FABP6 or FABP4 or FABP12 or FABP9. Closed in the default model.
- valeric acid [extracellular] <-> valeric acid [cytosol]. MAR00164, encoded by SLC27A6 or FABP3 or SLC27A1 or CD36 or SLC27A3 or FABP2 or FABP1 or FABP7 or FABP5 or SLC27A4 or FABP6 or FABP4 or FABP12 or FABP9.
- phytanic acid [extracellular] -> phytanic acid [cytosol]. MAR00440, no gene assigned.
- phytanic acid [cytosol] -> phytanic acid [peroxisome]. MAR03478, no gene assigned. Closed in the default model.
- ATP [cytosol] + bile-PC pool [cytosol] + H2O [cytosol] -> ADP [cytosol] + bile-PC pool [extracellular] + H+ [cytosol] + Pi [cytosol]. MAR00470, encoded by ABCB4. PMID 12663868, 16622704, 17404808. Closed in the default model.
- glucosylceramide pool [cytosol] <-> glucosylceramide pool [extracellular]. MAR00770, encoded by GLTP.
- ATP [Golgi apparatus] + glucosylceramide pool [extracellular] + H2O [Golgi apparatus] -> ADP [Golgi apparatus] + glucosylceramide pool [Golgi apparatus] + H+ [Golgi apparatus] + Pi [Golgi apparatus]. Endocytosis of Glucosylceramide, no gene assigned. Closed in the default model.
- glucosylceramide pool [Golgi apparatus] -> glucosylceramide pool [extracellular]. Vesicle Transport of Glucosylceramide from Golgi to Extracellular, no gene assigned. Closed in the default model.
- ATP [lysosome] + glucosylceramide pool [extracellular] + H2O [lysosome] -> ADP [lysosome] + glucosylceramide pool [lysosome] + H+ [lysosome] + Pi [lysosome]. Endocytosis of Glucosylceramide, no gene assigned. Closed in the default model.
- glucosylceramide pool [cytosol] <-> glucosylceramide pool [lysosome]. MAR00769, no gene assigned.
- sphingosine-1-phosphate [cytosol] <-> sphingosine-1-phosphate [extracellular]. MAR00782, no gene assigned.
- D-lactate [extracellular] + H+ [extracellular] -> D-lactate [cytosol] + H+ [cytosol]. MAR03858, encoded by SLC16A8 or SLC16A6 or SLC16A7 or SLC16A3 or SLC16A1 or SLC16A4 or SLC16A5.
- D-lactate [cytosol] + H+ [cytosol] <-> D-lactate [mitochondria] + H+ [mitochondria]. MAR08513, encoded by SLC16A1.
- O2- [cytosol] -> O2- [extracellular]. MAR03959, no gene assigned. Closed in the default model.
- ATP + H2O -> ADP + H+ + Pi in the cytosol. MAR03964, no gene assigned. Closed in the default model.
- pyridoxal [cytosol] <-> pyridoxal [extracellular]. MAR04062, no gene assigned. PMID 14977409, 4469603.
- pyridoxal-phosphate [cytosol] <-> pyridoxal-phosphate [extracellular]. MAR04063, no gene assigned. PMID 14977409.
- xanthurenate [cytosol] <-> xanthurenate [extracellular]. MAR04249, no gene assigned. PMID 18124509, 6027578.
- methylimidazoleacetic acid [cytosol] <-> methylimidazoleacetic acid [extracellular]. MAR04432, no gene assigned.
- adenine [cytosol] -> adenine [extracellular]. MAR04847, encoded by SLC29A2. PMID 12838422, 168203, 3728675, 8438778, 12006583, 14747464, 16595656, 17187757, 17279066, 6778226, 7479738, 7419607, 1260500. Closed in the default model.
- hypoxanthine [cytosol] <-> hypoxanthine [extracellular]. MAR04848, encoded by SLC29A2. PMID 12838422, 168203, 3728675, 8438778, 12006583, 14747464, 16595656, 17187757, 17279066, 6778226, 7479738, 7419607, 1260500.
- NH3 [cytosol] -> NH3 [extracellular]. MAR04873, encoded by RHAG. PMID 3888072. Closed in the default model.
- uracil [cytosol] <-> uracil [extracellular]. MAR04882, encoded by SLC29A2. PMID 12838422, 168203, 3728675, 8438778, 12006583, 14747464, 16595656, 17187757, 17279066, 6778226, 7479738, 7419607, 1260500.
- H2O [cytosol] <-> H2O [extracellular]. MAR04885, encoded by AQP6 or SLC5A1 or AQP8 or AQP10 or AQP5 or AQP7 or AQP3 or AQP2 or AQP4 or AQP1 or AQP7B. PMID 3888072, 4684694.
- O2 [cytosol] <-> O2 [extracellular]. MAR04896, no gene assigned.
- 3 Na+ [extracellular] + Pi [extracellular] -> 3 Na+ [cytosol] + Pi [cytosol]. MAR04910, encoded by SLC17A2 or SLC17A3 or SLC17A1 or SLC34A1 or SLC17A4 or SLC34A2. PMID 12750889, 12759754, 12806205, 12811560. Closed in the default model.
- 3 Na+ [extracellular] + 2 Pi [extracellular] -> 3 Na+ [cytosol] + 2 Pi [cytosol]. MAR04911, encoded by SLC20A1 or SLC20A2. Closed in the default model.
- 2 Na+ [extracellular] + Pi [extracellular] -> 2 Na+ [cytosol] + Pi [cytosol]. MAR04912, encoded by SLC20A1 or SLC20A2 or SLC34A3. Closed in the default model.
- CO2 [cytosol] <-> CO2 [extracellular]. MAR04919, no gene assigned. PMID 3888072, 911815.
- 3 Na+ [extracellular] + succinate [extracellular] -> 3 Na+ [cytosol] + succinate [cytosol]. MAR04938, encoded by SLC13A3. PMID 12739168, 12915942. Closed in the default model.
- 2 Na+ [extracellular] + succinate [extracellular] -> 2 Na+ [cytosol] + succinate [cytosol]. MAR04939, encoded by SLC13A2.
- UTP [cytosol] <-> UTP [extracellular]. MAR04947, no gene assigned. PMID 179827, 9305892.
- acetaldehyde [cytosol] <-> acetaldehyde [extracellular]. MAR04948, no gene assigned.
- urea [cytosol] -> urea [extracellular]. MAR04949, encoded by AQP9 or SLC14A2 or SLC14A1. PMID 10505683, 10747366, 11546670, 12571750, 12856182, 8514890, 9124577. Closed in the default model.
- H2O [cytosol] + urea [cytosol] <-> H2O [extracellular] + urea [extracellular]. MAR08861, encoded by SLC14A2 or SLC14A1.
- nicotinamide [cytosol] <-> nicotinamide [extracellular]. MAR04969, no gene assigned. PMID 17928533.
- thymine [cytosol] -> thymine [extracellular]. MAR04980, encoded by SLC29A2. PMID 12838422, 168203, 3728675, 8438778, 12006583, 14747464, 16595656, 17187757, 17279066, 6778226, 7479738, 7419607, 1260500. Closed in the default model.
- guanine [cytosol] -> guanine [extracellular]. MAR04985, encoded by SLC29A2. PMID 12838422, 168203, 3728675, 8438778, 12006583, 14747464, 16595656, 17187757, 17279066, 6778226, 7479738, 7419607, 1260500. Closed in the default model.
- H2S [cytosol] <-> H2S [extracellular]. MAR04990, no gene assigned.
- pyridoxine [cytosol] <-> pyridoxine [extracellular]. MAR04993, no gene assigned. PMID 14977409.
- spermidine [cytosol] <-> spermidine [extracellular]. MAR04994, encoded by SLC22A1. PMID 1526979.
- glucosamine [extracellular] -> glucosamine [cytosol]. MAR04996, encoded by SLC2A1 or SLC2A2 or SLC2A4. PMID 12750891.
- ethanol [cytosol] <-> ethanol [extracellular]. MAR05000, no gene assigned.
- ribitol [cytosol] <-> ribitol [extracellular]. MAR05002, no gene assigned. PMID 15234337.
- bilirubin [extracellular] + Na+ [extracellular] -> bilirubin [cytosol] + Na+ [cytosol]. MAR05005, encoded by CP. PMID 11023036, 1554704, 18021224, 4553030, 8725559. Closed in the default model.
- NO [cytosol] <-> NO [extracellular]. MAR05009, no gene assigned.
- pyridoxamine [cytosol] <-> pyridoxamine [extracellular]. MAR05010, no gene assigned. PMID 14977409.
- methylglyoxal [cytosol] <-> methylglyoxal [extracellular]. MAR05011, no gene assigned.
- D-3-amino-isobutanoate [cytosol] -> D-3-amino-isobutanoate [extracellular]. MAR05020, no gene assigned.
- NH4+ [cytosol] -> NH4+ [extracellular]. MAR05023, encoded by RHAG. Closed in the default model.
- albumin [cytosol] -> albumin [extracellular]. MAR05198, no gene assigned. PMID 15843442, 2396980, 3578517, 9160046. Closed in the default model.
- albumin [extracellular] -> albumin [lysosome]. MAR05197, no gene assigned. PMID 15843442, 2396980, 3578517, 9160046. Closed in the default model.
- antichymotrypsin [cytosol] -> antichymotrypsin [extracellular]. MAR05200, no gene assigned. Closed in the default model.
- antichymotrypsin [extracellular] -> antichymotrypsin [lysosome]. MAR05199, no gene assigned. Closed in the default model.
- antitrypsin [cytosol] -> antitrypsin [extracellular]. MAR05202, no gene assigned. PMID 12023832, 15843442, 2396980, 3578517, 7544533, 9160046. Closed in the default model.
- antitrypsin [extracellular] -> antitrypsin [lysosome]. MAR05201, no gene assigned. PMID 12023832, 15843442, 2396980, 3578517, 7544533, 9160046. Closed in the default model.
- apoA1 [cytosol] <-> apoA1 [extracellular]. MAR05206, no gene assigned. PMID 15976321, 16680030.
- apoA1 [extracellular] -> apoA1 [lysosome]. MAR05204, no gene assigned. PMID 12006608. Closed in the default model.
- fibrinogen [cytosol] -> fibrinogen [extracellular]. MAR05213, no gene assigned. PMID 10766195, 11460506, 18676163, 2695254. Closed in the default model.
- fibrinogen [extracellular] -> fibrinogen [lysosome]. MAR05212, no gene assigned. PMID 10766195, 11460506, 18676163, 2695254. Closed in the default model.
- haptoglobin [cytosol] -> haptoglobin [extracellular]. MAR05215, no gene assigned. Closed in the default model.
- haptoglobin [extracellular] -> haptoglobin [lysosome]. MAR05214, no gene assigned. Closed in the default model.
- plasminogen [cytosol] -> plasminogen [extracellular]. MAR05216, no gene assigned. Closed in the default model.
- plasminogen [extracellular] -> plasminogen [lysosome]. MAR05217, no gene assigned. Closed in the default model.
- prothrombin [cytosol] -> prothrombin [extracellular]. MAR05219, no gene assigned. Closed in the default model.
- prothrombin [extracellular] -> prothrombin [lysosome]. MAR05218, no gene assigned. Closed in the default model.
- MAM00186c [cytosol] -> MAM00186s [extracellular]. MAR05221, no gene assigned. Closed in the default model.
- MAM00186s [extracellular] -> MAM00186l [lysosome]. MAR05220, no gene assigned. Closed in the default model.
- LPL [cytosol] -> LPL [extracellular]. MAR05231, no gene assigned. Closed in the default model.
- HDL remnant [extracellular] -> HDL remnant [lysosome]. MAR05232, no gene assigned. Closed in the default model.
- HDL [endoplasmic reticulum] -> HDL [extracellular]. MAR05236, no gene assigned.
- LDL remnant [extracellular] -> LDL remnant [lysosome]. MAR05237, no gene assigned. Closed in the default model.
- LDL [endoplasmic reticulum] -> LDL [extracellular]. MAR05240, no gene assigned. Closed in the default model.
- chylomicron remnant [extracellular] -> chylomicron remnant [lysosome]. MAR05246, encoded by LDLR.
- ATP [cytosol] + H2O [cytosol] + K+ [extracellular] + Na+ [cytosol] -> ADP [cytosol] + H+ [cytosol] + K+ [cytosol] + Na+ [extracellular] + Pi [cytosol]. MAR05295 (EC 3.6.3.9), encoded by (ATP1B4 and FXYD2 and ATP1A1) or (ATP1A2 and ATP1B2 and FXYD2) or (ATP1A2 and ATP1B3 and FXYD2) or (ATP1B4 and ATP1A3 and FXYD2) or (ATP1A3 and FXYD2 and ATP1B1) or (ATP1A3 and ATP1B2 and FXYD2) or (ATP1B3 and ATP1A3 and FXYD2) or (ATP1B4 and ATP1A4 and FXYD2) or (ATP1A4 and FXYD2 and ATP1B1) or (ATP1B2 and ATP1A4 and FXYD2) or (ATP1B3 and ATP1A4 and FXYD2) or (FXYD2 and ATP1B1 and ATP1A1) or (ATP1B2 and FXYD2 and ATP1A1) or (ATP1B3 and FXYD2 and ATP1A1) or (ATP1A2 and ATP1B4 and FXYD2) or (ATP1A2 and FXYD2 and ATP1B1). PMID 2835623, 6258180. Closed in the default model.
- methanol [cytosol] <-> methanol [extracellular]. MAR05296, no gene assigned.
- ATP [cytosol] <-> ATP [extracellular]. MAR05303, no gene assigned. PMID 10913128, 11147574, 11557556, 12269403, 14613890, 15210701, 15958381, 17124168, 179827, 18697206, 3031070, 3244197, 9305892.
- H+ [extracellular] + Pi [extracellular] -> H+ [cytosol] + Pi [cytosol]. MAR05413, encoded by SLC20A1 or SLC20A2. Closed in the default model.
- ATP [cytosol] + H2O [cytosol] + 2 K+ [extracellular] + 3 Na+ [cytosol] -> ADP [cytosol] + H+ [cytosol] + 2 K+ [cytosol] + 3 Na+ [extracellular] + Pi [cytosol]. MAR05429, encoded by (ATP1B4 and FXYD2 and ATP1A1) or (ATP1A2 and ATP1B2 and FXYD2) or (ATP1A2 and ATP1B3 and FXYD2) or (ATP1B4 and ATP1A3 and FXYD2) or (ATP1A3 and FXYD2 and ATP1B1) or (ATP1A3 and ATP1B2 and FXYD2) or (ATP1B3 and ATP1A3 and FXYD2) or (ATP1B4 and ATP1A4 and FXYD2) or (ATP1A4 and FXYD2 and ATP1B1) or (ATP1B2 and ATP1A4 and FXYD2) or (ATP1B3 and ATP1A4 and FXYD2) or (FXYD2 and ATP1B1 and ATP1A1) or (ATP1B2 and FXYD2 and ATP1A1) or (ATP1B3 and FXYD2 and ATP1A1) or (ATP1A2 and ATP1B4 and FXYD2) or (ATP1A2 and FXYD2 and ATP1B1). Closed in the default model.
- H+ [cytosol] + Na+ [extracellular] -> H+ [extracellular] + Na+ [cytosol]. MAR05430, encoded by SLC9A3 or SLC9A1 or SLC9A2 or SLC9A5 or SLC9A4 or SLC9A9. Closed in the default model.
- K+ [cytosol] -> K+ [extracellular]. MAR05433, encoded by (ABCC8 and KCNJ8) or (ABCC9 and KCNJ8) or (ABCC8 and KCNJ11) or (ABCC9 and KCNJ11). Closed in the default model.
- 2 Na+ [extracellular] + taurolithocholate [extracellular] -> 2 Na+ [cytosol] + taurolithocholate [cytosol]. MAR05435, encoded by SLC10A1 or SLC10A2. PMID 11076396, 11819755, 17404808, 6384004. Closed in the default model.
- glycolithocholate [extracellular] + 2 Na+ [extracellular] -> glycolithocholate [cytosol] + 2 Na+ [cytosol]. MAR05436, encoded by SLC10A1 or SLC10A2. PMID 11076396, 11819755, 17404808, 6384004.
- 2 Na+ [extracellular] + tauroursodeoxycholate [extracellular] -> 2 Na+ [cytosol] + tauroursodeoxycholate [cytosol]. MAR05437, encoded by SLC10A1 or SLC10A2. PMID 11076396, 11819755, 17404808, 6384004. Closed in the default model.
- glycoursodeoxycholate [extracellular] + 2 Na+ [extracellular] -> glycoursodeoxycholate [cytosol] + 2 Na+ [cytosol]. MAR05438, encoded by SLC10A1 or SLC10A2. PMID 11076396, 11819755, 17404808, 6384004. Closed in the default model.
- bilirubin [extracellular] -> bilirubin [cytosol]. MAR05440, no gene assigned. PMID 12883891, 12856180, 11023036, 1554704, 18021224, 4553030, 793184, 8725559, 8781017, 12739169. Closed in the default model.
- citrate [extracellular] + H+ [extracellular] -> citrate [cytosol] + H+ [cytosol]. MAR05993, no gene assigned. Closed in the default model.
- citrate [extracellular] + Na+ [extracellular] -> citrate [cytosol] + Na+ [cytosol]. MAR05994, encoded by SLC13A2 or SLC13A5.
- citrate [extracellular] + 2 Na+ [extracellular] -> citrate [cytosol] + 2 Na+ [cytosol]. MAR05995, encoded by SLC13A2. Closed in the default model.
- citrate [extracellular] + 3 Na+ [extracellular] -> citrate [cytosol] + 3 Na+ [cytosol]. MAR05996, encoded by SLC7A6 or SLC13A3. PMID 12739168, 12915942. Closed in the default model.
- citrate [extracellular] + 4 Na+ [extracellular] -> citrate [cytosol] + 4 Na+ [cytosol]. MAR05997, encoded by SLC13A5. PMID 12915942. Closed in the default model.
- Na+ [extracellular] + Pi [extracellular] -> Na+ [cytosol] + Pi [cytosol]. MAR06057, encoded by SLC17A1. PMID 12811560. Closed in the default model.
- prostaglandin F2alpha [extracellular] -> prostaglandin F2alpha [cytosol]. MAR06247, encoded by SLC22A2 or SLC22A3 or SLCO2A1 or SLC22A1. PMID 12883891, 12856180, 11023036, 1554704, 18021224, 4553030, 793184, 8725559, 8781017, 12739169. Closed in the default model.
- 20-hydroxy-arachidonate [cytosol] -> 20-hydroxy-arachidonate [extracellular]. MAR06252, no gene assigned. PMID 12883891, 12856180, 11023036, 1554704, 18021224, 4553030, 793184, 8725559, 8781017, 12739169. Closed in the default model.
- prostaglandin D2 [extracellular] -> prostaglandin D2 [cytosol]. MAR06266, encoded by SLCO2A1. PMID 12883891, 12856180, 11023036, 1554704, 18021224, 4553030, 793184, 8725559, 8781017, 12739169. Closed in the default model.
- ATP [cytosol] + H2O [cytosol] + lipoic acid [extracellular] + 2 Na+ [extracellular] -> ADP [cytosol] + H+ [cytosol] + lipoic acid [cytosol] + 2 Na+ [cytosol] + Pi [cytosol]. MAR06406, encoded by SLC5A6. PMID 16415531. Closed in the default model.
- alpha-tocotrienol [cytosol] <-> alpha-tocotrienol [extracellular]. MAR06424, no gene assigned.
- gamma-tocotrienol [extracellular] -> gamma-tocotrienol [cytosol]. MAR06439, no gene assigned.
- gamma-tocotrienol [cytosol] -> gamma-tocotrienol [endoplasmic reticulum]. MAR06440, no gene assigned. Closed in the default model.
- gamma-tocopherol [cytosol] <-> gamma-tocopherol [extracellular]. MAR06462, no gene assigned.
- alpha-tocopherol [cytosol] <-> alpha-tocopherol [extracellular]. MAR06474, encoded by NPC1L1 and SCARB1.
- FAD [cytosol] <-> FAD [extracellular]. MAR06512, encoded by MTREX or PHPT1 or MTMR1 or PLPP1 or TRNT1 or MTMR2 or SGPP1 or MTMR6 or PLPP2 or PLPP3 or SGPP2. PMID 14977409, 17466261.
- hydrogen-cyanide [cytosol] <-> hydrogen-cyanide [extracellular]. MAR06516, no gene assigned.
- retinol [extracellular] -> retinol [cytosol]. MAR06628, encoded by (RBP1 and STRA6 and RBP4) or (RBP2 and STRA6 and RBP4).
- retinol [cytosol] <-> retinol [endoplasmic reticulum]. MAR06629, no gene assigned.
- benzo[a]pyrene [extracellular] -> benzo[a]pyrene [cytosol]. MAR07109, no gene assigned.
- naphthalene [extracellular] -> naphthalene [cytosol]. MAR07111, no gene assigned.
- aflatoxin B1 [extracellular] -> aflatoxin B1 [cytosol]. MAR07113, no gene assigned.
- trichloroethene [extracellular] -> trichloroethene [cytosol]. MAR07115, no gene assigned.
- bromobenzene [extracellular] -> bromobenzene [cytosol]. MAR07117, no gene assigned.
- 7,12-dimethylbenz[a]anthracene [extracellular] -> 7,12-dimethylbenz[a]anthracene [cytosol]. MAR07119, no gene assigned.
- 4-(n-nitrosomethylamino)-1-(3-pyridyl)-1-butanone [extracellular] -> 4-(n-nitrosomethylamino)-1-(3-pyridyl)-1-butanone [cytosol]. MAR07121, no gene assigned.
- 1-nitronaphthalene [extracellular] -> 1-nitronaphthalene [cytosol]. MAR07123, no gene assigned.
- 1,1-dichloroethylene [extracellular] -> 1,1-dichloroethylene [cytosol]. MAR07125, no gene assigned.
- 1,2-dibromoethane [extracellular] -> 1,2-dibromoethane [cytosol]. MAR07127, no gene assigned.
- heparan sulfate proteoglycan [Golgi apparatus] -> heparan sulfate proteoglycan [extracellular]. MAR07223, no gene assigned. Closed in the default model.
- heparan sulfate proteoglycan [extracellular] -> heparan sulfate proteoglycan [lysosome]. MAR07224, no gene assigned.
- xylitol [cytosol] <-> xylitol [extracellular]. MAR07253, no gene assigned.
- keratan sulfate I [Golgi apparatus] -> keratan sulfate I [extracellular]. MAR07372, no gene assigned. Closed in the default model.
- keratan sulfate I [extracellular] -> keratan sulfate I [lysosome]. MAR07374, no gene assigned.
- keratan sulfate II (core 2-linked) [Golgi apparatus] -> keratan sulfate II (core 2-linked) [extracellular]. MAR07453, no gene assigned. Closed in the default model.
- keratan sulfate II (core 2-linked) [extracellular] -> keratan sulfate II (core 2-linked) [lysosome]. MAR07454, no gene assigned.
- keratan sulfate II (core 4-linked) [Golgi apparatus] -> keratan sulfate II (core 4-linked) [extracellular]. MAR07482, no gene assigned. Closed in the default model.
- keratan sulfate II (core 4-linked) [extracellular] -> keratan sulfate II (core 4-linked) [lysosome]. MAR07483, no gene assigned.
- chondroitin sulfate A (GalNAc4S-GlcA) proteoglycan [Golgi apparatus] -> chondroitin sulfate A (GalNAc4S-GlcA) proteoglycan [extracellular]. MAR07499, encoded by SLC29A2. Closed in the default model.
- chondroitin sulfate A (GalNAc4S-GlcA) proteoglycan [extracellular] -> chondroitin sulfate A (GalNAc4S-GlcA) proteoglycan [lysosome]. MAR07500, no gene assigned.
- chondroitin sulfate B - dermatan sulfate (IdoA2S-GalNAc4S) proteoglycan [Golgi apparatus] -> chondroitin sulfate B - dermatan sulfate (IdoA2S-GalNAc4S) proteoglycan [extracellular]. MAR07511, no gene assigned. Closed in the default model.
- chondroitin sulfate B - dermatan sulfate (IdoA2S-GalNAc4S) proteoglycan [extracellular] -> chondroitin sulfate B - dermatan sulfate (IdoA2S-GalNAc4S) proteoglycan [lysosome]. MAR07512, no gene assigned.
- chondroitin sulfate C (GalNAc6S-GlcA) proteoglycan [Golgi apparatus] -> chondroitin sulfate C (GalNAc6S-GlcA) proteoglycan [extracellular]. MAR07523, no gene assigned. Closed in the default model.
- chondroitin sulfate C (GalNAc6S-GlcA) proteoglycan [extracellular] -> chondroitin sulfate C (GalNAc6S-GlcA) proteoglycan [lysosome]. MAR07524, no gene assigned.
- chondroitin sulfate D (GlcNAc6S-GlcA2S) proteoglycan [Golgi apparatus] -> chondroitin sulfate D (GlcNAc6S-GlcA2S) proteoglycan [extracellular]. MAR07539, no gene assigned.
- chondroitin sulfate D (GlcNAc6S-GlcA2S) proteoglycan [extracellular] -> chondroitin sulfate D (GlcNAc6S-GlcA2S) proteoglycan [lysosome]. MAR07540, no gene assigned.
- chondroitin sulfate E (GalNAc4,6diS-GlcA) proteoglycan [Golgi apparatus] -> chondroitin sulfate E (GalNAc4,6diS-GlcA) proteoglycan [extracellular]. MAR07555, no gene assigned.
- chondroitin sulfate E (GalNAc4,6diS-GlcA) proteoglycan [extracellular] -> chondroitin sulfate E (GalNAc4,6diS-GlcA) proteoglycan [lysosome]. MAR07556, no gene assigned.
- PA6 [Golgi apparatus] -> PA6 [extracellular]. MAR07579, no gene assigned. Closed in the default model.
- PA6 [extracellular] -> PA6 [lysosome]. MAR07581, no gene assigned. Closed in the default model.
- n2m2nmasn [Golgi apparatus] <-> n2m2nmasn [extracellular]. MAR07583, no gene assigned.
- n2m2nmasn [extracellular] -> n2m2nmasn [lysosome]. MAR07584, no gene assigned.
- 2-acetyl-1-alkyl-sn-glycero-3-phosphocholine [cytosol] <-> 2-acetyl-1-alkyl-sn-glycero-3-phosphocholine [extracellular]. MAR07608, no gene assigned.
- 1-organyl-2-lyso-sn-glycero-3-phosphocholine [cytosol] -> 1-organyl-2-lyso-sn-glycero-3-phosphocholine [extracellular]. MAR07609, no gene assigned. Closed in the default model.
- 3 5-hydroxy-L-tryptophan [cytosol] + 2 ATP [cytosol] + 2 H2O [cytosol] -> 3 5-hydroxy-L-tryptophan [extracellular] + 2 ADP [cytosol] + 2 H+ [cytosol] + 2 Pi [cytosol]. MAR07634, encoded by SLC18A1 or SLC18A2.
- 3 adrenaline [cytosol] + 2 ATP [cytosol] + 2 H2O [cytosol] -> 2 ADP [cytosol] + 3 adrenaline [extracellular] + 2 H+ [cytosol] + 2 Pi [cytosol]. MAR07635, encoded by SLC18A1 or SLC18A2.
- 1-methylnicotinamide [cytosol] + ATP [cytosol] + H2O [cytosol] -> 1-methylnicotinamide [extracellular] + ADP [cytosol] + H+ [cytosol] + Pi [cytosol]. MAR07679, no gene assigned. Closed in the default model.
- 1-methylnicotinamide [cytosol] <-> 1-methylnicotinamide [extracellular]. MAR09618, encoded by SLC22A2 or SLC22A1.
- cys-gly [extracellular] + 2 H+ [extracellular] -> cys-gly [cytosol] + 2 H+ [cytosol]. MAR07680, encoded by SLC15A1 or SLC15A2. Closed in the default model.
- PNP [cytosol] -> PNP [extracellular]. MAR07690, no gene assigned. Closed in the default model.
- ATP [cytosol] + cAMP [cytosol] + H2O [cytosol] -> ADP [cytosol] + cAMP [extracellular] + H+ [cytosol] + Pi [cytosol]. MAR07691, encoded by ABCC5 or ABCC11 or ABCC4.
- ATP [cytosol] + cGMP [cytosol] + H2O [cytosol] -> ADP [cytosol] + cGMP [extracellular] + H+ [cytosol] + Pi [cytosol]. MAR07692, encoded by ABCC5 or ABCC11 or ABCC4.
- heme [cytosol] <-> heme [extracellular]. MAR07735, encoded by SLC46A1. PMID 17129779.
- NAD+ [cytosol] -> NAD+ [extracellular]. MAR07774, no gene assigned.
- ADP [cytosol] -> ADP [extracellular]. MAR07781, no gene assigned.
- CTP [cytosol] -> CTP [extracellular]. MAR07787, no gene assigned. Closed in the default model.
- CO [cytosol] <-> CO [extracellular]. MAR07798, no gene assigned.
- ethanolamine [cytosol] <-> ethanolamine [extracellular]. MAR07896, no gene assigned.
- ITP [cytosol] -> ITP [extracellular]. MAR07898, no gene assigned. Closed in the default model.
- dITP [cytosol] <-> dITP [extracellular]. MAR07900, no gene assigned.
- malonate [cytosol] -> malonate [extracellular]. MAR07903, no gene assigned. Closed in the default model.
- Na+ [extracellular] + selenate [extracellular] -> Na+ [cytosol] + selenate [cytosol]. MAR07904, encoded by SLC13A1. Closed in the default model.
- ADP-ribose [cytosol] -> ADP-ribose [extracellular]. MAR07905, encoded by CD38. Closed in the default model.
- dihydroneopterin [cytosol] <-> dihydroneopterin [extracellular]. MAR07906, no gene assigned.
- 6beta-hydroxytestosterone [cytosol] -> 6beta-hydroxytestosterone [extracellular]. MAR07961, no gene assigned. Closed in the default model.
- ATP [cytosol] + estrone-glucuronide [cytosol] + H2O [cytosol] -> ADP [cytosol] + estrone-glucuronide [extracellular] + H+ [cytosol] + Pi [cytosol]. MAR07964, encoded by ABCC3. Closed in the default model.
- androsterone-glucuronide [cytosol] + ATP [cytosol] + H2O [cytosol] -> ADP [cytosol] + androsterone-glucuronide [extracellular] + H+ [cytosol] + Pi [cytosol]. MAR07967, encoded by ABCC1.
- 5alpha-dihydrotestosterone-sulfate [cytosol] -> 5alpha-dihydrotestosterone-sulfate [extracellular]. MAR07975, no gene assigned. Closed in the default model.
- testosterone sulfate [cytosol] -> testosterone sulfate [extracellular]. MAR07979, no gene assigned. Closed in the default model.
- ATP [cytosol] + etiocholan-3alpha-ol-17-one 3-glucuronide [cytosol] + H2O [cytosol] -> ADP [cytosol] + etiocholan-3alpha-ol-17-one 3-glucuronide [extracellular] + H+ [cytosol] + Pi [cytosol]. MAR07982, encoded by ABCC1.
- 16-glucuronide-estriol [cytosol] + ATP [cytosol] + H2O [cytosol] -> 16-glucuronide-estriol [extracellular] + ADP [cytosol] + H+ [cytosol] + Pi [cytosol]. MAR07986, encoded by ABCC1.
- 5alpha-dihydrotestosterone-glucuronide [cytosol] + ATP [cytosol] + H2O [cytosol] -> 5alpha-dihydrotestosterone-glucuronide [extracellular] + ADP [cytosol] + H+ [cytosol] + Pi [cytosol]. MAR07990, encoded by ABCC1.
- vitamin D2 [cytosol] <-> vitamin D2 [extracellular]. MAR07994, no gene assigned.
- 25-hydroxyvitamin D2 [cytosol] <-> 25-hydroxyvitamin D2 [extracellular]. MAR07997, no gene assigned.
- calcidiol [cytosol] <-> calcidiol [extracellular]. MAR08010, no gene assigned.
- [protein]-L-lysine [cytosol] -> [protein]-L-lysine [extracellular]. MAR08023, no gene assigned. Closed in the default model.
- [protein]-L-lysine [extracellular] -> [protein]-L-lysine [nucleus]. Peptide (Lysine) Nuclear Transport via Diffusion (EC 3.1.4.17), no gene assigned. Closed in the default model.
- [protein]-L-lysine [cytosol] <-> [protein]-L-lysine [nucleus]. MAR08024, no gene assigned.
- debrisoquin [cytosol] <-> debrisoquin [extracellular]. MAR08031, encoded by SLC22A2.
- 4-hydroxy-debrisoquine [cytosol] <-> 4-hydroxy-debrisoquine [extracellular]. MAR08033, no gene assigned.
- 4-nitrocatechol [cytosol] -> 4-nitrocatechol [extracellular]. MAR08035, no gene assigned. Closed in the default model.
- coumarin [cytosol] -> coumarin [extracellular]. MAR08039, no gene assigned. Closed in the default model.
- umbelliferone [cytosol] -> umbelliferone [extracellular]. MAR08041, no gene assigned. Closed in the default model.
- antipyrine [cytosol] <-> antipyrine [extracellular]. MAR08042, no gene assigned.
- edaravone [cytosol] <-> edaravone [extracellular]. MAR08044, no gene assigned.
- omeprazole [cytosol] <-> omeprazole [extracellular]. MAR08045, no gene assigned.
- 5-hydroxy-omeprazole [cytosol] <-> 5-hydroxy-omeprazole [extracellular]. MAR08047, no gene assigned.
- paclitaxel [cytosol] -> paclitaxel [extracellular]. MAR08048, no gene assigned. Closed in the default model.
- 6-hydroxypaclitaxel [cytosol] -> 6-hydroxypaclitaxel [extracellular]. MAR08050, no gene assigned. Closed in the default model.
- tolbutamide [cytosol] -> tolbutamide [extracellular]. MAR08051, no gene assigned. Closed in the default model.
- 4-hydroxy-tolbutamide [cytosol] -> 4-hydroxy-tolbutamide [extracellular]. MAR08053, no gene assigned. Closed in the default model.